Pathway: Metabolic pathways - Legionella longbeachae (part 5 of 6)
KEGG pathway llo01100
Organism: Legionella longbeachae (Prokaryotes > Bacteria > other Gammaproteobacteria > Legionella)
Derived from the reference map by orthology, which does not show that the pathway is active here.

Further reactions
- L-erythro-4-Hydroxyglutamate <=> L-4-Hydroxyglutamate semialdehyde. L-erythro-4-Hydroxyglutamate + NADH + H+ <=> L-4-Hydroxyglutamate semialdehyde + NAD+ + H2O (R05051, EC 1.2.1.88). Catalysed by RHH-type transcriptional regulator, proline utilization regulon repressor / proline dehydrogenase / delta 1-pyrroline-5-carboxylate dehydrogenase: putA.
- Glycine <=> L-2-Amino-3-oxobutanoic acid. Acetyl-CoA + Glycine <=> CoA + L-2-Amino-3-oxobutanoic acid (R00371, EC 2.3.1.29). Catalysed by glycine C-acetyltransferase: kbl (LLO_0808).
- L-Threonine <=> L-2-Amino-3-oxobutanoic acid. L-Threonine + NAD+ <=> L-2-Amino-3-oxobutanoic acid + NADH + H+ (R01465, EC 1.1.1.103). Catalysed by threonine 3-dehydrogenase: tdh (LLO_0809).
- L-Aspartate <=> D-Aspartate (R00491, EC 5.1.1.13). Catalysed by aspartate racemase: LLO_3361.
- Acetate <=> Acetyl adenylate. ATP + Acetate <=> Diphosphate + Acetyl adenylate (R00316, EC 6.2.1.1). Catalysed by acetyl-CoA synthetase: acsB.
- Acetyl adenylate <=> Acetyl-CoA. Acetyl adenylate + CoA <=> AMP + Acetyl-CoA (R00236, EC 6.2.1.1). Catalysed by acetyl-CoA synthetase: acsB.
- Acetaldehyde <=> Acetate. Acetaldehyde + NAD+ + H2O <=> Acetate + NADH + H+ (R00710, EC 1.2.1.3). Catalysed by aldehyde dehydrogenase (NAD+): ywdH.
- Acetyl phosphate <=> Acetate. Acetyl phosphate + H2O <=> Acetate + Orthophosphate (R00317, EC 3.6.1.7). Catalysed by acylphosphatase: yccX (LLO_1028).
- Pyruvate <=> L-Cysteine. L-Cysteine + H2O <=> Hydrogen sulfide + Pyruvate + Ammonia (R00782, EC 4.4.1.13). Catalysed by cysteine-S-conjugate beta-lyase: metB.
- L-Cystine <=> Thiocysteine. L-Cystine + H2O <=> Pyruvate + Ammonia + Thiocysteine (R02408, EC 4.4.1.13). Catalysed by cysteine-S-conjugate beta-lyase: metB.
- L-Cysteate <=> 3-Sulfopyruvate. L-Cysteate + 2-Oxoglutarate <=> 3-Sulfopyruvate + L-Glutamate (R02433, EC 2.6.1.1). Catalysed by aspartate aminotransferase: aspB, LLO_3348.
- D-Alanine <=> D-Alanyl-D-alanine. ATP + 2 D-Alanine <=> ADP + Orthophosphate + D-Alanyl-D-alanine (R01150, EC 6.3.2.4). Catalysed by D-alanine-D-alanine ligase: ddlA (LLO_2754).
- Pyruvate <=> Acetate. Pyruvate + Ubiquinone + H2O <=> Acetate + Ubiquinol + CO2 (R03145, EC 1.2.5.1). Catalysed by pyruvate dehydrogenase (quinone): poxB (LLO_1357).
- 3-Sulfinylpyruvate <=> 3-Sulfino-L-alanine. 3-Sulfino-L-alanine + 2-Oxoglutarate <=> 3-Sulfinylpyruvate + L-Glutamate (R02619, EC 2.6.1.1). Catalysed by aspartate aminotransferase: aspB, LLO_3348.
- L-Cysteine + [Enzyme]-cysteine <=> [Enzyme]-S-sulfanylcysteine. [Enzyme]-cysteine + L-Cysteine <=> [Enzyme]-S-sulfanylcysteine + L-Alanine (R07460, EC 2.8.1.7). Catalysed by cysteine desulfurase: IscS (LLO_2308).
- 3-Sulfino-L-alanine <=> Hypotaurine. 3-Sulfino-L-alanine <=> Hypotaurine + CO2 (R02466, EC 4.1.1.15). Catalysed by glutamate decarboxylase: gadB.
- Taurine <=> L-Cysteate. L-Cysteate <=> Taurine + CO2 (R01682, EC 4.1.1.15). Catalysed by glutamate decarboxylase: gadB.
- Mercaptopyruvate <=> L-Cysteine. L-Cysteine + 2-Oxoglutarate <=> Mercaptopyruvate + Glutamate (R00896, EC 2.6.1.1). Catalysed by aspartate aminotransferase: aspB, LLO_3348.
- Phosphoenolpyruvate <=> Pyruvate. Nucleoside triphosphate + Pyruvate <=> NDP + Phosphoenolpyruvate (R02320, EC 2.7.1.40). Catalysed by pyruvate kinase: pykA.
- Oxaloacetate <=> L-Aspartate. L-Aspartate + H2O + Oxygen <=> Oxaloacetate + Ammonia + Hydrogen peroxide (R00357, EC 1.4.3.16). Catalysed by L-aspartate oxidase: nadB.
- Glyoxylate <=> Glycolate. Glycolate + NAD+ <=> Glyoxylate + NADH + H+ (R00717, EC 1.1.1.29). Catalysed by glycerate dehydrogenase: LLO_1420.
- 2-Oxoglutarate <=> Succinyl-CoA. 2-Oxoglutarate + CoA + NAD+ <=> Succinyl-CoA + CO2 + NADH + H+ (R08549, EC 1.2.1.105). Catalysed by 2-oxoglutarate dehydrogenase E1 component: sucA; dihydrolipoyl dehydrogenase: lpd; 2-oxoglutarate dehydrogenase E2 component (dihydrolipoamide succinyltransferase): sucB.
- D-Glutamate <=> D-Glutamine. D-Glutamine + H2O <=> D-Glutamate + Ammonia (R01579, EC 3.5.1.2). Catalysed by glutaminase: LLO_3142; phosphoribosylformylglycinamidine synthase subunit PurQ / glutaminase: purQ.
- (3S)-Citramalyl-CoA <=> Itaconyl-CoA. (3S)-Citramalyl-CoA <=> Itaconyl-CoA + H2O (R02491, EC 4.2.1.56). Catalysed by itaconyl-CoA hydratase: LLO_3026.
- 2-Methylprop-2-enoyl-CoA <=> (S)-3-Hydroxyisobutyryl-CoA. 2-Methylprop-2-enoyl-CoA + H2O <=> (S)-3-Hydroxyisobutyryl-CoA (R04224, EC 4.2.1.17). Catalysed by 3-hydroxyacyl-CoA dehydrogenase / enoyl-CoA hydratase / 3-hydroxybutyryl-CoA epimerase: yfcX.
- (S)-3-Hydroxyisobutyrate <=> (S)-Methylmalonate semialdehyde. (S)-3-Hydroxyisobutyrate + NAD+ <=> (S)-Methylmalonate semialdehyde + NADH + H+ (R05066, EC 1.1.1.31). Catalysed by 3-hydroxyisobutyrate dehydrogenase: LLO_3272.
- (S)-Methylmalonate semialdehyde <=> Propanoyl-CoA. (S)-Methylmalonate semialdehyde + CoA + NAD+ <=> Propanoyl-CoA + CO2 + NADH + H+ (R00935, EC 1.2.1.27). Catalysed by malonate-semialdehyde dehydrogenase (acetylating) / methylmalonate-semialdehyde dehydrogenase: mmsA.
- (S)-Methylmalonate semialdehyde <=> Methylmalonate. (S)-Methylmalonate semialdehyde + NAD+ + H2O <=> Methylmalonate + NADH + H+ (R03869, EC 1.2.1.3). Catalysed by aldehyde dehydrogenase (NAD+): ywdH.
- 2-Methylpropanoyl-CoA <=> [Dihydrolipoyllysine-residue (2-methylpropanoyl)transferase] S-(2-methylpropanoyl)dihydrolipoyllysine. 2-Methylpropanoyl-CoA + Enzyme N6-(dihydrolipoyl)lysine <=> CoA + [Dihydrolipoyllysine-residue (2-methylpropanoyl)transferase] S-(2-methylpropanoyl)dihydrolipoyllysine (R02662, EC 2.3.1.168). Catalysed by 2-oxoisovalerate dehydrogenase E2 component (dihydrolipoyl transacylase): odp.
- Phenylpyruvate <=> 2-Hydroxyphenylacetate. Phenylpyruvate + Oxygen <=> 2-Hydroxyphenylacetate + CO2 (R01372, EC 1.13.11.27). Catalysed by 4-hydroxyphenylpyruvate dioxygenase: lly.
- 2-Phenylacetamide <=> Phenylacetic acid. 2-Phenylacetamide + H2O <=> Phenylacetic acid + Ammonia (R02540, EC 3.5.1.4). Catalysed by amidase: LLO_1667, LLO_1671.
- L-Phenylalanine <=> L-Tyrosine. Tetrahydrobiopterin + L-Phenylalanine + Oxygen <=> Dihydrobiopterin + L-Tyrosine + H2O (R01795, EC 1.14.16.1). Catalysed by phenylalanine-4-hydroxylase: phhA (LLO_2654).
- Itaconate <=> Itaconyl-CoA. ATP + Itaconate + CoA <=> ADP + Orthophosphate + Itaconyl-CoA (R02404, EC 6.2.1.5). Catalysed by succinyl-CoA synthetase alpha subunit: sucD; succinyl-CoA synthetase beta subunit: sucC.
- Itaconate <=> Itaconyl-CoA. Succinyl-CoA + Itaconate <=> Succinate + Itaconyl-CoA (R02407, EC 2.8.3.-). Catalysed by itaconate CoA-transferase: cat (LLO_3024).
- 2-Deoxy-5-keto-D-gluconic acid 6-phosphate <=> 2-Deoxy-5-keto-D-gluconic acid. 2-Deoxy-5-keto-D-gluconic acid + ATP <=> 2-Deoxy-5-keto-D-gluconic acid 6-phosphate + ADP (R05661, EC 2.7.1.92). Catalysed by 5-dehydro-2-deoxygluconokinase: iolCB (LLO_2234).
- D-Fructose 6-phosphate <=> D-Fructose 1,6-bisphosphate. Diphosphate + D-Fructose 6-phosphate <=> Orthophosphate + D-Fructose 1,6-bisphosphate (R00764, EC 2.7.1.90). Catalysed by ATP-dependent phosphofructokinase / diphosphate-dependent phosphofructokinase: pfp.
- GTP <=> Guanosine 3'-diphosphate 5'-triphosphate. ATP + GTP <=> AMP + Guanosine 3'-diphosphate 5'-triphosphate (R00429, EC 2.7.6.5). Catalysed by GTP pyrophosphokinase: relA (LLO_1756); GTP diphosphokinase / guanosine-3',5'-bis(diphosphate) 3'-diphosphatase: spoT (LLO_0908).
- Guanosine 3',5'-bis(diphosphate) <=> GDP. Guanosine 3',5'-bis(diphosphate) + H2O <=> GDP + Diphosphate (R00336, EC 3.1.7.2). Catalysed by GTP diphosphokinase / guanosine-3',5'-bis(diphosphate) 3'-diphosphatase: spoT.
- GDP <=> GTP. GTP + Pyruvate <=> GDP + Phosphoenolpyruvate (R00430, EC 2.7.1.40). Catalysed by pyruvate kinase: pykA.
- GTP <=> 3',5'-Cyclic GMP. GTP <=> 3',5'-Cyclic GMP + Diphosphate (R00434, EC 4.6.1.1). Catalysed by adenylate cyclase: LLO_0181, LLO_0753, LLO_1197, LLO_1216, LLO_1669, LLO_1751, LLO_2196.
- 3',5'-Cyclic GMP <=> GMP. 3',5'-Cyclic GMP + H2O <=> GMP (R01234, EC 3.1.4.17). Catalysed by 3',5'-cyclic-nucleotide phosphodiesterase: LLO_0671.
- Guanine <=> GMP. GMP + Diphosphate <=> Guanine + 5-Phospho-alpha-D-ribose 1-diphosphate (R01229, EC 2.4.2.8). Catalysed by hypoxanthine phosphoribosyltransferase: LLO_1593.
- Xanthine <=> Xanthosine 5'-phosphate. Xanthosine 5'-phosphate + Diphosphate <=> Xanthine + 5-Phospho-alpha-D-ribose 1-diphosphate (R02142, EC 2.4.2.8). Catalysed by hypoxanthine phosphoribosyltransferase: LLO_1593.
- Xanthosine 5'-phosphate <=> Xanthosine. Xanthosine 5'-phosphate + H2O <=> Xanthosine + Orthophosphate (R02719, EC 3.1.3.5). Catalysed by 5'/3'-nucleotidase: surE.
- Xanthosine <=> Xanthine. Xanthosine + Orthophosphate <=> Xanthine + alpha-D-Ribose 1-phosphate (R02297, EC 2.4.2.1). Catalysed by purine-nucleoside phosphorylase: xapA.
- dGTP <=> dGMP. dGTP + H2O <=> dGMP + Diphosphate (R01855, EC 3.6.1.-). Catalysed by XTP/dITP diphosphohydrolase: yggV (LLO_3056).
- dGTP <=> Deoxyguanosine. dGTP + H2O <=> Deoxyguanosine + Triphosphate (R01856, EC 3.1.5.1). Catalysed by dGTPase: LLO_1271.
- Deoxyguanosine <=> dGMP. dGMP + H2O <=> Deoxyguanosine + Orthophosphate (R01968, EC 3.1.3.5). Catalysed by 5'/3'-nucleotidase: surE.
- Deoxyguanosine <=> Guanine. Deoxyguanosine + Orthophosphate <=> Guanine + 2-Deoxy-D-ribose 1-phosphate (R01969, EC 2.4.2.1). Catalysed by purine-nucleoside phosphorylase: xapA.
- Dihydrofolate <=> Folate. Dihydrofolate + NAD+ <=> Folate + NADH + H+ (R02235, EC 1.5.1.3). Catalysed by dihydrofolate reductase: folA.
- Folate <=> Tetrahydrofolate. Tetrahydrofolate + 2 NAD+ <=> Folate + 2 NADH + 2 H+ (R00937, EC 1.5.1.3). Catalysed by dihydrofolate reductase: folA.
- Tetrahydrofolate <=> 10-Formyltetrahydrofolate. 10-Formyltetrahydrofolate + H2O <=> Formate + Tetrahydrofolate (R00944, EC 3.5.1.10). Catalysed by formyltetrahydrofolate deformylase: purU (LLO_3000).
- Folinic acid <=> 5,10-Methenyltetrahydrofolate. ATP + Folinic acid + H+ <=> ADP + Orthophosphate + 5,10-Methenyltetrahydrofolate (R02301, EC 6.3.3.2). Catalysed by 5-formyltetrahydrofolate cyclo-ligase: fthC (LLO_2733).
- Tetrahydrofolate <=> 10-Formyltetrahydrofolate. L-Methionyl-tRNA + 10-Formyltetrahydrofolate <=> Tetrahydrofolate + N-Formylmethionyl-tRNA (R03940, EC 2.1.2.9). Catalysed by methionyl-tRNA formyltransferase: fmt (LLO_0629).
- Tetrahydrofolate <=> 5,10-Methenyltetrahydrofolate. 5'-Phosphoribosylglycinamide + 5,10-Methenyltetrahydrofolate + H2O <=> 5'-Phosphoribosyl-N-formylglycinamide + Tetrahydrofolate (R04326, EC 2.1.2.2). Catalysed by phosphoribosylglycinamide formyltransferase 1: purN.
- Folate <=> Tetrahydrofolate. Tetrahydrofolate + 2 NADP+ <=> Folate + 2 NADPH + 2 H+ (R00940, EC 1.5.1.3). Catalysed by dihydrofolate reductase: folA.
- Dihydrofolate <=> Folate. Dihydrofolate + NADP+ <=> Folate + NADPH + H+ (R02236, EC 1.5.1.3). Catalysed by dihydrofolate reductase: folA.
- P1,P4-Bis(5'-adenosyl)tetraphosphate <=> ADP. P1,P4-Bis(5'-adenosyl)tetraphosphate + H2O <=> 2 ADP (R00125, EC 3.6.1.41). Catalysed by bis(5'-nucleosyl)-tetraphosphatase (symmetrical): apaH (LLO_0128).
- Adenosine <=> Adenine. Adenosine + Orthophosphate <=> Adenine + alpha-D-Ribose 1-phosphate (R01561, EC 2.4.2.1). Catalysed by purine-nucleoside phosphorylase: xapA; purine-nucleoside/S-methyl-5'-thioadenosine phosphorylase / adenosine deaminase: LLO_2347.
- ATP <=> 3',5'-Cyclic AMP. ATP <=> 3',5'-Cyclic AMP + Diphosphate (R00089, EC 4.6.1.1). Catalysed by adenylate cyclase: LLO_0181, LLO_0753, LLO_1197, LLO_1216, LLO_1669, LLO_1751, LLO_2196.
- 3',5'-Cyclic AMP <=> AMP. 3',5'-Cyclic AMP + H2O <=> AMP (R00191, EC 3.1.4.17). Catalysed by 3',5'-cyclic-nucleotide phosphodiesterase: LLO_0671.
- dATP <=> dADP. dATP + Pyruvate <=> dADP + Phosphoenolpyruvate (R01138, EC 2.7.1.40). Catalysed by pyruvate kinase: pykA.
- dADP <=> dAMP. ATP + dAMP <=> ADP + dADP (R01547, EC 2.7.4.3). Catalysed by adenylate kinase: adk.
- dAMP <=> Deoxyadenosine. dAMP + H2O <=> Deoxyadenosine + Orthophosphate (R02088, EC 3.1.3.5). Catalysed by 5'/3'-nucleotidase: surE.
- Deoxyadenosine <=> Deoxyinosine. Deoxyadenosine + H2O <=> Deoxyinosine + Ammonia (R02556, EC 3.5.4.4). Catalysed by adenosine deaminase: add.
- Deoxyadenosine <=> Adenine. Deoxyadenosine + Orthophosphate <=> Adenine + 2-Deoxy-D-ribose 1-phosphate (R02557, EC 2.4.2.1). Catalysed by purine-nucleoside phosphorylase: xapA.
- Hypoxanthine <=> Adenine. Adenine + H2O <=> Hypoxanthine + Ammonia (R01244, EC 3.5.4.2). Catalysed by adenine deaminase: add (LLO_3099).
- Hypoxanthine <=> Deoxyinosine. Deoxyinosine + Orthophosphate <=> Hypoxanthine + 2-Deoxy-D-ribose 1-phosphate (R02748, EC 2.4.2.1). Catalysed by purine-nucleoside phosphorylase: xapA.
- IMP <=> Hypoxanthine. IMP + Diphosphate <=> Hypoxanthine + 5-Phospho-alpha-D-ribose 1-diphosphate (R01132, EC 2.4.2.8). Catalysed by hypoxanthine phosphoribosyltransferase: LLO_1593.
- Dimethylallyl diphosphate <=> tRNA containing 6-isopentenyladenosine. Dimethylallyl diphosphate + tRNA adenine <=> Diphosphate + tRNA containing 6-isopentenyladenosine (R01122, EC 2.5.1.75). Catalysed by tRNA dimethylallyltransferase: miaA (LLO_0356).
- 3-Methyl-2-oxobutanoic acid <=> L-Valine. L-Valine + H2O + NAD+ <=> 3-Methyl-2-oxobutanoic acid + Ammonia + NADH + H+ (R01434, EC 1.4.1.9). Catalysed by leucine dehydrogenase: LLO_0604.
- 3-Methyl-2-oxobutanoic acid <=> [Dihydrolipoyllysine-residue (2-methylpropanoyl)transferase] S-(2-methylpropanoyl)dihydrolipoyllysine. 3-Methyl-2-oxobutanoic acid + Enzyme N6-(lipoyl)lysine <=> [Dihydrolipoyllysine-residue (2-methylpropanoyl)transferase] S-(2-methylpropanoyl)dihydrolipoyllysine + CO2 (R01701, EC 1.2.4.4). Catalysed by 2-oxoisovalerate dehydrogenase E1 component subunit alpha: odpA; 2-oxoisovalerate dehydrogenase E1 component subunit beta: LLO_1518; 2-oxoisovalerate dehydrogenase E1 component: LLO_0636.
- 2-Oxobutanoate <=> 2-(alpha-Hydroxypropyl)thiamine diphosphate. 2-Oxobutanoate + Thiamin diphosphate <=> 2-(alpha-Hydroxypropyl)thiamine diphosphate + CO2 (R10996, EC 1.2.4.4). Catalysed by 2-oxoisovalerate dehydrogenase E1 component subunit alpha: odpA; 2-oxoisovalerate dehydrogenase E1 component subunit beta: LLO_1518; 2-oxoisovalerate dehydrogenase E1 component: LLO_0636.
- 2-(alpha-Hydroxypropyl)thiamine diphosphate <=> Enzyme N6-(S-propyldihydrolipoyl)lysine. 2-(alpha-Hydroxypropyl)thiamine diphosphate + Enzyme N6-(lipoyl)lysine <=> Enzyme N6-(S-propyldihydrolipoyl)lysine + Thiamin diphosphate (R10997, EC 1.2.4.4). Catalysed by 2-oxoisovalerate dehydrogenase E1 component subunit alpha: odpA; 2-oxoisovalerate dehydrogenase E1 component subunit beta: LLO_1518; 2-oxoisovalerate dehydrogenase E1 component: LLO_0636.
- (S)-3-Methyl-2-oxopentanoic acid <=> L-Isoleucine. L-Isoleucine + NAD+ + H2O <=> (S)-3-Methyl-2-oxopentanoic acid + Ammonia + NADH + H+ (R02196, EC 1.4.1.9). Catalysed by leucine dehydrogenase: LLO_0604.
- (S)-3-Methyl-2-oxopentanoic acid <=> [Dihydrolipoyllysine-residue (2-methylpropanoyl)transferase] S-(2-methylbutanoyl)dihydrolipoyllysine. (S)-3-Methyl-2-oxopentanoic acid + Enzyme N6-(lipoyl)lysine <=> [Dihydrolipoyllysine-residue (2-methylpropanoyl)transferase] S-(2-methylbutanoyl)dihydrolipoyllysine + CO2 (R04225, EC 1.2.4.4). Catalysed by 2-oxoisovalerate dehydrogenase E1 component subunit alpha: odpA; 2-oxoisovalerate dehydrogenase E1 component subunit beta: LLO_1518; 2-oxoisovalerate dehydrogenase E1 component: LLO_0636.
- (S)-2-Methylbutanoyl-CoA <=> [Dihydrolipoyllysine-residue (2-methylpropanoyl)transferase] S-(2-methylbutanoyl)dihydrolipoyllysine. (S)-2-Methylbutanoyl-CoA + Enzyme N6-(dihydrolipoyl)lysine <=> CoA + [Dihydrolipoyllysine-residue (2-methylpropanoyl)transferase] S-(2-methylbutanoyl)dihydrolipoyllysine (R03174, EC 2.3.1.168). Catalysed by 2-oxoisovalerate dehydrogenase E2 component (dihydrolipoyl transacylase): odp.
- D-Fructose 1-phosphate <=> Glycerone phosphate. D-Fructose 1-phosphate <=> Glycerone phosphate + D-Glyceraldehyde (R02568, EC 4.1.2.13). Catalysed by fructose-bisphosphate aldolase, class I: LLO_2717.
- beta-D-Glucose <=> beta-D-Glucose 6-phosphate. ATP + beta-D-Glucose <=> ADP + beta-D-Glucose 6-phosphate (R01600, EC 2.7.1.2). Catalysed by glucokinase: glk.
- alpha-D-Glucose <=> Dextrin. Dextrin + H2O <=> D-Glucose + Dextrin (R01791, EC 3.2.1.3). Catalysed by glucoamylase: LLO_2801.
- CTP <=> CMP. CTP + H2O <=> CMP + Diphosphate (R00515, EC 3.6.1.-). Catalysed by nucleoside triphosphate pyrophosphatase: LLO_2519, yhdE (LLO_3203).
- CMP <=> Cytidine. CMP + H2O <=> Cytidine + Orthophosphate (R00511, EC 3.1.3.5). Catalysed by 5'/3'-nucleotidase: surE.
- Cytidine <=> Uridine. Cytidine + H2O <=> Uridine + Ammonia (R01878, EC 3.5.4.5). Catalysed by cytidine deaminase: cdd (LLO_1784).
- Uracil <=> Cytosine. Cytosine + H2O <=> Uracil + Ammonia (R00974, EC 3.5.4.1). Catalysed by cytosine/creatinine deaminase: FCA (LLO_2521).
- Uracil <=> Pseudouridine 5'-phosphate. Uracil + D-Ribose 5-phosphate <=> Pseudouridine 5'-phosphate + H2O (R01055, EC 4.2.1.70). Catalysed by pseudouridylate synthase: indA (LLO_0449).
- CMP <=> Cytidine. ATP + Cytidine <=> ADP + CMP (R00513, EC 2.7.1.48). Catalysed by uridine kinase: LLO_0005, udk (LLO_1045).
- CMP <=> Cytidine. UTP + Cytidine <=> UDP + CMP (R00516). Catalysed by uridine kinase: LLO_0005, udk.
- CMP <=> Cytidine. GTP + Cytidine <=> GDP + CMP (R00517, EC 2.7.1.48). Catalysed by uridine kinase: LLO_0005, udk.
- CMP <=> Cytidine. dATP + Cytidine <=> dADP + CMP (R01548). Catalysed by uridine kinase: LLO_0005, udk.
- CMP <=> Cytidine. dGTP + Cytidine <=> dGDP + CMP (R02091). Catalysed by uridine kinase: LLO_0005, udk.
- CMP <=> Cytidine. dCTP + Cytidine <=> dCDP + CMP (R02371). Catalysed by uridine kinase: LLO_0005, udk.
- CMP <=> Cytidine. dUTP + Cytidine <=> dUDP + CMP (R02372). Catalysed by uridine kinase: LLO_0005, udk.
- CDP <=> CMP. ATP + CMP <=> ADP + CDP (R00512, EC 2.7.4.25). Catalysed by CMP/dCMP kinase: kcy (LLO_1799).
- dCTP <=> dUTP. dCTP + H2O <=> dUTP + Ammonia (R02325, EC 3.5.4.13). Catalysed by dCTP deaminase: dcd (LLO_0072).
- dUDP <=> dUMP. ATP + dUMP <=> ADP + dUDP (R02098, EC 2.7.4.9). Catalysed by dTMP kinase: tmk.
- L-Serine <=> Dehydroalanine. L-Serine <=> Dehydroalanine + H2O (R00590, EC 4.3.1.17). Catalysed by L-serine dehydratase: sdhL.
- L-Serine <=> 5,10-Methylenetetrahydromethanopterin. L-Serine + 5,6,7,8-Tetrahydromethanopterin <=> 5,10-Methylenetetrahydromethanopterin + Glycine + H2O (R09099, EC 2.1.2.1). Catalysed by glycine hydroxymethyltransferase: glyA, LLO_1614.
- Chitin <=> N-Acetyl-D-glucosamine. Chitin + H2O <=> N-Acetyl-D-glucosamine + Chitin (R01206, EC 3.2.1.14). Catalysed by chitinase: LLO_0050.
- N-Acetyl-D-glucosamine <=> N-Acetyl-alpha-D-glucosamine 1-phosphate. N-Acetyl-D-glucosamine + ATP <=> N-Acetyl-alpha-D-glucosamine 1-phosphate + ADP (R08968, EC 2.7.1.162, 2.7.1.-). Catalysed by N-acetylmuramate 1-kinase: LLO_0466.
- Chitin <=> Chitobiose. Chitin + H2O <=> Chitobiose + Chitin (R02334, EC 3.2.1.14). Catalysed by chitinase: LLO_0050.
- Chitobiose <=> N-Acetyl-D-glucosamine. Chitobiose + H2O <=> 2 N-Acetyl-D-glucosamine (R00022, EC 3.2.1.52). Catalysed by beta-N-acetylhexosaminidase: nagZ (LLO_0330), LLO_1023, LLO_2462.
- Uroporphyrinogen I <=> Coproporphyrinogen I. Uroporphyrinogen I <=> Coproporphyrinogen I + 4 CO2 (R04972, EC 4.1.1.37). Catalysed by uroporphyrinogen decarboxylase: hemE.
- Heme <=> Heme O. Heme + H2O + trans,trans-Farnesyl diphosphate <=> Heme O + Diphosphate (R07411, EC 2.5.1.141). Catalysed by heme o synthase: LLO_2813.
- Heme O <=> Heme A. Heme O + H2O + 2 Acceptor <=> Heme A + 2 Reduced acceptor (R07412, EC 1.17.99.9). Catalysed by heme a synthase: LLO_2814.
- Hydroxyproline <=> L-1-Pyrroline-3-hydroxy-5-carboxylate. Hydroxyproline + NAD+ <=> L-1-Pyrroline-3-hydroxy-5-carboxylate + NADH + H+ (R03291, EC 1.5.1.2). Catalysed by pyrroline-5-carboxylate reductase: LLO_0883.
- Hydroxyproline <=> L-1-Pyrroline-3-hydroxy-5-carboxylate. Hydroxyproline + NADP+ <=> L-1-Pyrroline-3-hydroxy-5-carboxylate + NADPH + H+ (R03293, EC 1.5.1.2). Catalysed by pyrroline-5-carboxylate reductase: LLO_0883.
- alpha-D-Ribose 1-phosphate <=> D-Ribose 5-phosphate (R01057, EC 5.4.2.2, 5.4.2.7). Catalysed by phosphopentomutase: deoB (LLO_2570); phosphomannomutase / phosphoglucomutase: algC.
- UMP <=> UTP. UTP + H2O <=> UMP + Diphosphate (R00662, EC 3.6.1.-). Catalysed by nucleoside triphosphate pyrophosphatase: LLO_2519, yhdE.
- UMP <=> Uridine. UMP + H2O <=> Uridine + Orthophosphate (R00963, EC 3.1.3.5). Catalysed by 5'/3'-nucleotidase: surE.
- UMP <=> Uracil. UMP + Diphosphate <=> Uracil + 5-Phospho-alpha-D-ribose 1-diphosphate (R00966, EC 2.4.2.9). Catalysed by uracil phosphoribosyltransferase: upp (LLO_2617).
- UMP <=> Uridine. UTP + Uridine <=> UDP + UMP (R00967). Catalysed by uridine kinase: LLO_0005, udk.
- UMP <=> Uridine. GTP + Uridine <=> GDP + UMP (R00968, EC 2.7.1.48). Catalysed by uridine kinase: LLO_0005, udk.
- UMP <=> Uridine. ITP + Uridine <=> IDP + UMP (R00970). Catalysed by uridine kinase: LLO_0005, udk.
- UMP <=> Uridine. dGTP + Uridine <=> dGDP + UMP (R01880). Catalysed by uridine kinase: LLO_0005, udk.
- UMP <=> Uridine. dTTP + Uridine <=> dTDP + UMP (R02097). Catalysed by uridine kinase: LLO_0005, udk.
- UMP <=> Uridine. dCTP + Uridine <=> dCDP + UMP (R02327). Catalysed by uridine kinase: LLO_0005, udk.
- UMP <=> Uridine. dUTP + Uridine <=> dUDP + UMP (R02332). Catalysed by uridine kinase: LLO_0005, udk.
- Thiamin diphosphate <=> Thiamin monophosphate. Thiamin diphosphate + H2O <=> Thiamin monophosphate + Orthophosphate (R00615, EC 3.6.1.-). Catalysed by ribosome biogenesis GTPase / thiamine phosphate phosphatase: rsgA.
- Thiamin diphosphate <=> Thiamin triphosphate. Thiamin diphosphate + ADP <=> Thiamin triphosphate + AMP (R11319, EC 2.7.4.3). Catalysed by adenylate kinase: adk.
- Inositol 1-phosphate <=> myo-Inositol. Inositol 1-phosphate + H2O <=> myo-Inositol + Orthophosphate (R01185, EC 3.1.3.25). Catalysed by myo-inositol-1(or 4)-monophosphatase: suhB.
- myo-Inositol <=> 2,4,6/3,5-Pentahydroxycyclohexanone. myo-Inositol + NAD+ <=> 2,4,6/3,5-Pentahydroxycyclohexanone + NADH + H+ (R01183, EC 1.1.1.18). Catalysed by myo-inositol 2-dehydrogenase / D-chiro-inositol 1-dehydrogenase: iolG (LLO_2235).
- 2,4,6/3,5-Pentahydroxycyclohexanone <=> 3D-3,5/4-Trihydroxycyclohexane-1,2-dione. 2,4,6/3,5-Pentahydroxycyclohexanone <=> 3D-3,5/4-Trihydroxycyclohexane-1,2-dione + H2O (R02782, EC 4.2.1.44). Catalysed by inosose dehydratase: iolE (LLO_2232).
- 3D-3,5/4-Trihydroxycyclohexane-1,2-dione <=> 5-Deoxy-D-glucuronate. 3D-3,5/4-Trihydroxycyclohexane-1,2-dione + H2O <=> 5-Deoxy-D-glucuronate (R08603, EC 3.7.1.22). Catalysed by 3D-(3,5/4)-trihydroxycyclohexane-1,2-dione acylhydrolase (decyclizing): iolD (LLO_2233).
- Menaquinone <=> Menaquinol. Menaquinone + H+ + NADH <=> Menaquinol + NAD+ (R02964, EC 1.6.5.2). Catalysed by NAD(P)H dehydrogenase (quinone): wrbA (LLO_2566).
- 2-Polyprenyl-6-methoxyphenol <=> 2-Polyprenyl-6-methoxy-1,4-benzoquinone. 2-Polyprenyl-6-methoxyphenol + Oxygen <=> 2-Polyprenyl-6-methoxy-1,4-benzoquinone + H2O (R08773, EC 1.14.13.-). Catalysed by 2-octaprenyl-6-methoxyphenol hydroxylase: ubiH.
- 2-Polyprenyl-6-methoxy-1,4-benzoquinone <=> 2-Polyprenyl-3-methyl-6-methoxy-1,4-benzoquinone. 2-Polyprenyl-6-methoxy-1,4-benzoquinone + S-Adenosyl-L-methionine <=> 2-Polyprenyl-3-methyl-6-methoxy-1,4-benzoquinone + S-Adenosyl-L-homocysteine (R08774). Catalysed by demethylmenaquinone methyltransferase / 2-methoxy-6-polyprenyl-1,4-benzoquinol methylase: ubiE.
- 2-Polyprenyl-3-methyl-6-methoxy-1,4-benzoquinone <=> 2-Polyprenyl-3-methyl-5-hydroxy-6-methoxy-1,4-benzoquinone. 2-Polyprenyl-3-methyl-6-methoxy-1,4-benzoquinone + Reduced acceptor + Oxygen <=> 2-Polyprenyl-3-methyl-5-hydroxy-6-methoxy-1,4-benzoquinone + Acceptor + H2O (R08775, EC 1.14.13.-). Catalysed by 3-demethoxyubiquinol 3-hydroxylase: LLO_0058.
- Links Ubiquinol and Ubiquinone. 2 Ubiquinol + Oxygen + 4 H+ <=> 2 Ubiquinone + 2 H2O + 4 H+ (R11325, EC 7.1.1.7). Catalysed by cytochrome bd ubiquinol oxidase subunit I: qxtA (LLO_2120), cydA (LLO_2593); cytochrome bd ubiquinol oxidase subunit II: qxtB (LLO_2119), cydB (LLO_2594).
- meso-2,6-Diaminoheptanedioate <=> UDP-N-acetylmuramoyl-L-alanyl-gamma-D-glutamyl-meso-2,6-diaminopimelate. ATP + UDP-N-acetylmuramoyl-L-alanyl-D-glutamate + meso-2,6-Diaminoheptanedioate <=> ADP + Orthophosphate + UDP-N-acetylmuramoyl-L-alanyl-gamma-D-glutamyl-meso-2,6-diaminopimelate (R02788, EC 6.3.2.13). Catalysed by UDP-N-acetylmuramoyl-L-alanyl-D-glutamate--2,6-diaminopimelate ligase: murE (LLO_0858).
- UDP-N-acetylmuramoyl-L-alanyl-gamma-D-glutamyl-meso-2,6-diaminopimelate <=> UDP-N-acetylmuramoyl-L-alanyl-D-glutamyl-6-carboxy-L-lysyl-D-alanyl-D-alanine. ATP + UDP-N-acetylmuramoyl-L-alanyl-gamma-D-glutamyl-meso-2,6-diaminopimelate + D-Alanyl-D-alanine <=> ADP + Orthophosphate + UDP-N-acetylmuramoyl-L-alanyl-D-glutamyl-6-carboxy-L-lysyl-D-alanyl-D-alanine (R04617, EC 6.3.2.10). Catalysed by Alr-MurF fusion protein: LLO_2162; UDP-N-acetylmuramoyl-tripeptide--D-alanyl-D-alanine ligase: murF (LLO_2760).
- UDP-N-acetylmuramoyl-L-alanyl-D-glutamyl-6-carboxy-L-lysyl-D-alanyl-D-alanine <=> Undecaprenyl-diphospho-N-acetylmuramoyl-L-alanyl-D-glutamyl-meso-2,6-diaminopimeloyl-D-alanyl-D-alanine. UDP-N-acetylmuramoyl-L-alanyl-D-glutamyl-6-carboxy-L-lysyl-D-alanyl-D-alanine + di-trans,poly-cis-Undecaprenyl phosphate <=> UMP + Undecaprenyl-diphospho-N-acetylmuramoyl-L-alanyl-D-glutamyl-meso-2,6-diaminopimeloyl-D-alanyl-D-alanine (R05630, EC 2.7.8.13). Catalysed by phospho-N-acetylmuramoyl-pentapeptide-transferase: mraY (LLO_2759).
- Undecaprenyl-diphospho-N-acetylmuramoyl-L-alanyl-D-glutamyl-meso-2,6-diaminopimeloyl-D-alanyl-D-alanine <=> Undecaprenyl-diphospho-N-acetylmuramoyl-(N-acetylglucosamine)-L-alanyl-D-glutamyl-meso-2,6-diaminopimeloyl-D-alanyl-D-alanine. Undecaprenyl-diphospho-N-acetylmuramoyl-L-alanyl-D-glutamyl-meso-2,6-diaminopimeloyl-D-alanyl-D-alanine + UDP-N-acetyl-alpha-D-glucosamine <=> Undecaprenyl-diphospho-N-acetylmuramoyl-(N-acetylglucosamine)-L-alanyl-D-glutamyl-meso-2,6-diaminopimeloyl-D-alanyl-D-alanine + UDP (R05032, EC 2.4.1.227). Catalysed by UDP-N-acetylglucosamine--N-acetylmuramyl-(pentapeptide) pyrophosphoryl-undecaprenol N-acetylglucosamine transferase: murG (LLO_2051).
- alpha,alpha-Trehalose <=> D-Glucose. alpha,alpha-Trehalose + H2O <=> 2 D-Glucose (R00010, EC 3.2.1.28). Catalysed by alpha,alpha-trehalase: treF (LLO_3440).
- D-Glucuronolactone <=> D-Glucarate. D-Glucuronolactone + NAD+ + 2 H2O <=> D-Glucarate + NADH + H+ (R02957, EC 1.2.1.3). Catalysed by aldehyde dehydrogenase (NAD+): ywdH.
- Indole-3-acetaldehyde <=> Indole-3-acetate. Indole-3-acetaldehyde + NAD+ + H2O <=> Indole-3-acetate + NADH + H+ (R02678, EC 1.2.1.3). Catalysed by aldehyde dehydrogenase (NAD+): ywdH.
- (Indol-3-yl)acetamide <=> Indole-3-acetate. (Indol-3-yl)acetamide + H2O <=> Indole-3-acetate + Ammonia (R03096, EC 3.5.1.4). Catalysed by amidase: LLO_1667, LLO_1671.
- 3-Hydroxyanthranilate <=> Cinnavalininate. 2 3-Hydroxyanthranilate + 4 Oxygen <=> Cinnavalininate + 2 Superoxide + 2 Hydrogen peroxide + 2 H+ (R02670, EC 1.11.1.6). Catalysed by catalase: katA (LLO_1355).
- Nicotinate D-ribonucleotide <=> Nicotinate. Nicotinate D-ribonucleotide + Diphosphate + ADP + Orthophosphate <=> Nicotinate + 5-Phospho-alpha-D-ribose 1-diphosphate + ATP + H2O + H+ (R01724, EC 6.3.4.21). Catalysed by nicotinate phosphoribosyltransferase: pncB (LLO_0782).
- Nicotinate <=> Nicotinamide. Nicotinamide + H2O <=> Nicotinate + Ammonia (R01268, EC 3.5.1.19). Catalysed by nicotinamidase/pyrazinamidase: pncA (LLO_0781).
- Nicotinate D-ribonucleotide <=> Deamino-NAD+. Deamino-NAD+ + H2O <=> AMP + Nicotinate D-ribonucleotide (R03004, EC 3.6.1.22). Catalysed by NAD+ diphosphatase: nudC (LLO_3037).
- Nicotinate D-ribonucleotide <=> Nicotinate D-ribonucleoside. Nicotinate D-ribonucleotide + H2O <=> Nicotinate D-ribonucleoside + Orthophosphate (R03346, EC 3.1.3.5). Catalysed by 5'/3'-nucleotidase: surE.
- Nicotinate D-ribonucleoside <=> Nicotinate. Nicotinate D-ribonucleoside + Orthophosphate <=> Nicotinate + alpha-D-Ribose 1-phosphate + H+ (R02295, EC 2.4.2.1). Catalysed by purine-nucleoside phosphorylase: xapA.
- NAD+ <=> NADP+. ATP + NAD+ <=> ADP + NADP+ (R00104, EC 2.7.1.23). Catalysed by NAD+ kinase: LLO_0250.
- NAD+ <=> NADP+. NADPH + NAD+ + H+ <=> NADP+ + NADH + H+ (R13176, EC 7.1.1.1). Catalysed by proton-translocating NAD(P)+ transhydrogenase subunit alpha: pntA (LLO_2472), pnaB (LLO_2473), LLO_3197; proton-translocating NAD(P)+ transhydrogenase subunit beta: pntB (LLO_2474).
- dGDP <=> dGTP. dGTP + Pyruvate <=> dGDP + Phosphoenolpyruvate (R01858, EC 2.7.1.40). Catalysed by pyruvate kinase: pykA.
- dGDP <=> dGMP. ATP + dGMP <=> ADP + dGDP (R02090, EC 2.7.4.8). Catalysed by guanylate kinase: gmk.
- dCDP <=> dCMP. ATP + dCMP <=> ADP + dCDP (R01665, EC 2.7.4.25). Catalysed by CMP/dCMP kinase: kcy.
- 4-Methyl-2-oxopentanoate <=> L-Leucine. L-Leucine + H2O + NAD+ <=> 4-Methyl-2-oxopentanoate + Ammonia + NADH + H+ (R01088, EC 1.4.1.9). Catalysed by leucine dehydrogenase: LLO_0604.
- Links Enzyme N6-(lipoyl)lysine + 4-Methyl-2-oxopentanoate and [Dihydrolipoyllysine-residue (2-methylpropanoyl)transferase] S-(3-methylbutanoyl)dihydrolipoyllysine. 4-Methyl-2-oxopentanoate + Enzyme N6-(lipoyl)lysine <=> [Dihydrolipoyllysine-residue (2-methylpropanoyl)transferase] S-(3-methylbutanoyl)dihydrolipoyllysine + CO2 (R01702, EC 1.2.4.4). Catalysed by 2-oxoisovalerate dehydrogenase E1 component subunit alpha: odpA; 2-oxoisovalerate dehydrogenase E1 component subunit beta: LLO_1518; 2-oxoisovalerate dehydrogenase E1 component: LLO_0636.
- L-Alanine <=> Pyruvate. L-Alanine + NAD+ + H2O <=> Pyruvate + Ammonia + NADH + H+ (R00396, EC 1.4.1.1). Catalysed by alanine dehydrogenase: ald (LLO_0869).
- L-Alanine <=> D-Alanine (R00401, EC 5.1.1.1). Catalysed by alanine racemase: alr (LLO_0836); Alr-MurF fusion protein: LLO_2162.
- Formate <=> CO2. Formate + NAD+ <=> H+ + CO2 + NADH (R00519, EC 1.17.1.9). Catalysed by formate dehydrogenase: LLO_1668.
- 4-Guanidinobutanamide <=> 4-Guanidinobutanoate. 4-Guanidinobutanamide + H2O <=> 4-Guanidinobutanoate + Ammonia (R03180, EC 3.5.1.4). Catalysed by amidase: LLO_1667, LLO_1671.
- Indole <=> L-Tryptophan. L-Serine + Indole <=> L-Tryptophan + H2O (R00674, EC 4.2.1.20). Catalysed by tryptophan synthase alpha chain: trpA; tryptophan synthase beta chain: trpB.
- Pyridoxal phosphate <=> Pyridoxamine phosphate. Pyridoxamine phosphate + H2O + Oxygen <=> Pyridoxal phosphate + Ammonia + Hydrogen peroxide (R00277, EC 1.4.3.5). Catalysed by pyridoxamine 5'-phosphate oxidase: pdxH, LLO_2674.
- D-Glucono-1,5-lactone <=> beta-D-Glucose. beta-D-Glucose + NAD+ <=> D-Glucono-1,5-lactone + NADH + H+ (R01520, EC 1.1.1.47). Catalysed by glucose 1-dehydrogenase: LLO_1657.
- D-Glucono-1,5-lactone <=> beta-D-Glucose. beta-D-Glucose + NADP+ <=> D-Glucono-1,5-lactone + NADPH + H+ (R01521, EC 1.1.1.47). Catalysed by glucose 1-dehydrogenase: LLO_1657.
